Fatty acid oxidation in Homo sapiens (part 3 of 8)
Subsystem of Context-specific HBEC model from Recon3D via FASTCORE (MSBIDynamics/HMPV-Host-VBOF), a genome-scale metabolic model of Homo sapiens. It holds 893 reactions and 79 genes.

245. Fatty Acid Beta Oxidation Trans (C12:2->C10:1), Mitochondrial (FAOXTC122TC101m)
   Water + Nicotinamide Adenine Dinucleotide + Coenzyme A + Trans2,6Dodecadienoyl Coenzyme A → Proton + Nicotinamide Adenine Dinucleotide - Reduced + Acetyl Coenzyme A + Trans4Decenoyl Coenzyme A  (mitochondrion)
   Genes: ECHS1 and HADH and ACAA2
   Evidence: PMID 20195903, 20490924
   Note: mitochondrial beta oxidation

246. Fatty Acid Beta Oxidation Trans (C10:1->C10:2), Mitochondrial (FAOXTC101TC102m)
   Flavin Adenine Dinucleotide Oxidized + Trans4Decenoyl Coenzyme A → Flavin Adenine Dinucleotide Reduced + Cis2Trans4Decadienoyl Coenzyme A  (mitochondrion)
   Genes: ACADM
   Evidence: PMID 15337167
   Note: first cycle of mitochondrial beta oxidation.

247. Fatty Acid Beta Oxidation Trans (C10:2->C10:1), Mitochondrial (FAOXTC102C101m)
   Proton + Nicotinamide Adenine Dinucleotide Phosphate - Reduced + Cis2Trans4Decadienoyl Coenzyme A → Nicotinamide Adenine Dinucleotide Phosphate + 3-Decenoyl Coenzyme A  (mitochondrion)
   Genes: DECR1
   Evidence: PMID 7818482
   Note: 2,4-dienoyl coA reductase

248. Hydrolysis of Trans7, 10-Hexadecadienoylcoa to 7Z, 10Z-Hexadecadienoic Acid (THEXDDm), EC 3.1.2.2
   Water + Trans7,10-Hexadecadienoyl Coenzyme A → Proton + Coenzyme A + 7Z,10Z-Hexadecadienoic Acid  (mitochondrion)
   Genes: ACOT2 or ACOT7 or ACOT8 or ACOT13

249. Enoyl Coenzyme A Hydratase (HMR_3409), EC 4.2.1.17, 1.1.1.35, 1.1.1.211, 1.3.8.7, 1.3.8.8, 1.3.8.9, 2.3.1.16
   8 Water + 8 Nicotinamide Adenine Dinucleotide + 8 Coenzyme A + 6 Flavin Adenine Dinucleotide Oxidized + (6Z,9Z)-Octadecadienoyl Coenzyme A → 8 Proton + 8 Nicotinamide Adenine Dinucleotide - Reduced + 9 Acetyl Coenzyme A + 6 Flavin Adenine Dinucleotide Reduced  (mitochondrion)
   Genes: ACAA1 or HSD17B10 or ACADVL or HADHA or ACADL or ACADM or ECHS1 or HADHB or HADH or ACAA2 or ACAD9

250. Beta Oxidation of Long Chain Fatty Acid (Odd Chain) (FAOXC170m), EC 1.3.99.3
   7 Water + 7 Nicotinamide Adenine Dinucleotide + 7 Coenzyme A + 7 Flavin Adenine Dinucleotide Oxidized + Heptadecanoyl Coenzyme A → 7 Proton + 7 Nicotinamide Adenine Dinucleotide - Reduced + 7 Acetyl Coenzyme A + Propanoyl Coenzyme A + 7 Flavin Adenine Dinucleotide Reduced  (mitochondrion)
   Genes: ACADM
   Evidence: PMID 2565344
   Note: by extension from even chain lumped FAO - should double-check stoich in future NJ

251. Fatty Acid Beta Oxidation (C17->C15), Mitochondrial (FAOXC17C15m)
   Water + Nicotinamide Adenine Dinucleotide + Coenzyme A + Flavin Adenine Dinucleotide Oxidized + Heptadecanoyl Coenzyme A → Proton + Nicotinamide Adenine Dinucleotide - Reduced + Acetyl Coenzyme A + Flavin Adenine Dinucleotide Reduced + Pentadecanoyl Coenzyme A  (mitochondrion)
   Genes: ACADVL and HADHA and HADHB
   Note: mitochondrial beta oxidation of odd chain fatty acids.after this it follows reaction no.80 untill the production of propanoyl coA,which after conversion to succinyl coA,enters TCA.

252. Dehydrogenation of Heptadecanoyl Coa (HPDECECOAm), EC 1.3.8.8
   Flavin Adenine Dinucleotide Oxidized + Heptadecanoyl Coenzyme A → Flavin Adenine Dinucleotide Reduced + Trans-Delta-2-Heptadecanoyl Coenzyme A  (mitochondrion)
   Genes: ACADL
   Note: beta oxidation of odd chain fatty acid by long chain acyl coA dehydrogenase

253. Hydrolysis of Heptadecenoyl Coa (HPDECEm), EC 3.1.2.2
   Water + Trans-Delta-2-Heptadecanoyl Coenzyme A → Proton + Coenzyme A + Trans-Delta-2-Heptadecanoic Acid  (mitochondrion)
   Genes: ACOT2 or ACOT7 or ACOT8 or ACOT13

254. Medium-Chain Acyl Coenzyme A Dehydrogenase (HMR_3178), EC 1.3.8.7, 1.3.8.8, 1.3.8.9, 1.3.99.-
   Flavin Adenine Dinucleotide Oxidized + Heptadecanoyl Coenzyme A → Flavin Adenine Dinucleotide Reduced + (2E)-Heptadecenoyl Coenzyme A  (mitochondrion)
   Genes: ACADVL or ACADL or ACADM or ACAD9

255. Enoyl Coenzyme A Hydratase (HMR_3179), EC 4.2.1.17
   Water + (2E)-Heptadecenoyl Coenzyme A → 3-Hydroxyheptadecanoyl Coenzyme A  (mitochondrion)
   Genes: HADHA or ECHS1

256. 3-Hydroxyacyl Coenzyme A Dehydrogenase (HMR_3180), EC 1.1.1.35, 1.1.1.211
   Nicotinamide Adenine Dinucleotide + 3-Hydroxyheptadecanoyl Coenzyme A → Proton + Nicotinamide Adenine Dinucleotide - Reduced + 3-Oxoheptadecanoyl Coenzyme A  (mitochondrion)
   Genes: HSD17B10 or HADHA or HADH

257. Acetyl Coenzyme A C-Acyltransferase (HMR_3181), EC 2.3.1.16, 1.1.1.211
   Coenzyme A + 3-Oxoheptadecanoyl Coenzyme A → Acetyl Coenzyme A + Pentadecanoyl Coenzyme A  (mitochondrion)
   Genes: HADHA or HADHB or ACAA2

258. Beta Oxidation Fatty Acid (FAOXC1811601m), EC 4.2.1.74
   5 Water + 5 Nicotinamide Adenine Dinucleotide + 5 Coenzyme A + 4 Flavin Adenine Dinucleotide Oxidized + (2E)-Octadecenoyl Coenzyme A → 5 Proton + 5 Nicotinamide Adenine Dinucleotide - Reduced + 5 Acetyl Coenzyme A + 4 Flavin Adenine Dinucleotide Reduced + Octanoyl Coenzyme A (N-C8:0 Coenzyme A)  (mitochondrion)
   Genes: ACADS or ACADM

259. Enoyl Coenzyme A Hydratase (HMR_3116), EC 4.2.1.17
   Water + (2E)-Octadecenoyl Coenzyme A → 3-Hydroxyoctadecanoyl Coenzyme A  (mitochondrion)
   Genes: HADHA or ECHS1

260. 3-Hydroxyacyl Coenzyme A Dehydrogenase (HMR_3117), EC 1.1.1.35, 1.1.1.211
   Nicotinamide Adenine Dinucleotide + 3-Hydroxyoctadecanoyl Coenzyme A → Proton + Nicotinamide Adenine Dinucleotide - Reduced + 3-Oxooctadecanoyl Coenzyme A  (mitochondrion)
   Genes: HSD17B10 or HADHA or HADH

261. Acetyl Coenzyme A C-Acyltransferase (HMR_3118), EC 2.3.1.16, 1.1.1.211
   Coenzyme A + 3-Oxooctadecanoyl Coenzyme A → Acetyl Coenzyme A + Palmitoyl Coenzyme A (N-C16:0 Coenzyme A)  (mitochondrion)
   Genes: HADHA or HADHB or ACAA2

262. Beta Oxidation of Long Chain Fatty Acid (FAOXC160), EC 1.3.99.3
   7 Water + 7 Nicotinamide Adenine Dinucleotide + 7 Coenzyme A + 7 Flavin Adenine Dinucleotide Oxidized + Palmitoyl Coenzyme A (N-C16:0 Coenzyme A) → 7 Proton + 7 Nicotinamide Adenine Dinucleotide - Reduced + 8 Acetyl Coenzyme A + 7 Flavin Adenine Dinucleotide Reduced  (mitochondrion)
   Genes: ACADM or ACADS
   Evidence: PMID 2565344, 3035565

263. Beta Oxidation of Long Chain Fatty Acid (FAOXC16080m), EC 4.2.1.74
   4 Water + 4 Nicotinamide Adenine Dinucleotide + 4 Coenzyme A + 4 Flavin Adenine Dinucleotide Oxidized + Palmitoyl Coenzyme A (N-C16:0 Coenzyme A) → 4 Proton + 4 Nicotinamide Adenine Dinucleotide - Reduced + 4 Acetyl Coenzyme A + 4 Flavin Adenine Dinucleotide Reduced + Octanoyl Coenzyme A (N-C8:0 Coenzyme A)  (mitochondrion)
   Genes: ACADS or ACADM

264. Palmitoyl Coenzyme A:Oxygen 2-Oxidoreductase (r0310), EC 1.3.99.3
   Palmitoyl Coenzyme A (N-C16:0 Coenzyme A) + Ubiquinone-10 → Trans-Hexadec-2-Enoyl Coenzyme A + Ubiquinol-10  (mitochondrion)
   Genes: ACADVL or ACOX3 or ACADL or ACADM or ACOX1
   Evidence: PMID 17603022, 1774065, 3597357, 6240978, 7876265

265. Beta Oxidation Fatty Acid (FAOXC161802m), EC 4.2.1.74
   4 Water + 4 Nicotinamide Adenine Dinucleotide + 4 Coenzyme A + 3 Flavin Adenine Dinucleotide Oxidized + Trans-Hexadec-2-Enoyl Coenzyme A → 4 Proton + 4 Nicotinamide Adenine Dinucleotide - Reduced + 4 Acetyl Coenzyme A + 3 Flavin Adenine Dinucleotide Reduced + Octanoyl Coenzyme A (N-C8:0 Coenzyme A)  (mitochondrion)
   Genes: ACADM or ACADS

266. Fatty Acid Beta Oxidation (C16->C14), Mitochondrial (FAOXC16C14m)
   Water + Nicotinamide Adenine Dinucleotide + Coenzyme A + Flavin Adenine Dinucleotide Oxidized + Palmitoyl Coenzyme A (N-C16:0 Coenzyme A) → Proton + Nicotinamide Adenine Dinucleotide - Reduced + Acetyl Coenzyme A + Flavin Adenine Dinucleotide Reduced + Myristoyl Coenzyme A  (mitochondrion)
   Genes: ACADVL and HADHA and HADHB
   Evidence: PMID 20195903, 20490924
   Note: mitochondrial beta oxidation

267. Fatty Acid Beta Oxidation (C16->C16Oh), Mitochondrial (FAOXC16C16OHm)
   Water + Flavin Adenine Dinucleotide Oxidized + Palmitoyl Coenzyme A (N-C16:0 Coenzyme A) → Flavin Adenine Dinucleotide Reduced + 3-Hydroxyhexadecanoyl Coenzyme A  (mitochondrion)
   Genes: ACADVL and HADHA
   Evidence: PMID 9510849

268. Transport of 3-Hydroxyhexadecanoylcoa from Mitochondria into the Cytosol (HDECAACBP)
   3-Hydroxyhexadecanoyl Coenzyme A [mitochondrion] ⇌ 3-Hydroxyhexadecanoyl Coenzyme A [cytoplasm]
   Genes: DBI
   Evidence: PMID 20511713, 11859412, 16908521, 8001684
   Note: acyl coA binding protein is localized in cytosol, nucelus, golgi, E.R., mitochondrial inter memebrane space. In mitochondria its released when the integrity of the organelle is compromised. It has wide role in lipid metabolism, also acts as a coA transporter between different cellular compartments. can transport accumulated acyl coAs from cutosol into mitochondria for beta oxidation or into cytosol for either transport into other compartemnts or for elliciting signalling cascades.

269. Production of 3-Hydroxyhexadecanoylcarnitinec (C16OHc)
   L-Carnitine + 3-Hydroxyhexadecanoyl Coenzyme A ⇌ Coenzyme A + 3-Hydroxyhexadecanoylcarnitine  (cytoplasm)
   Genes: CPT1A or CPT1B or CPT1C

270. Medium-Chain Acyl Coenzyme A Dehydrogenase (HMR_3121), EC 1.3.8.7, 1.3.8.8, 1.3.8.9, 1.3.99.-
   Flavin Adenine Dinucleotide Oxidized + Palmitoyl Coenzyme A (N-C16:0 Coenzyme A) → Flavin Adenine Dinucleotide Reduced + Trans-Hexadec-2-Enoyl Coenzyme A  (mitochondrion)
   Genes: ACADVL or ACADL or ACADM or ACAD9
   Evidence: PMID 13295225, 1540149

271. Beta Oxidation Fatty Acid (FAOXC204184m), EC 4.2.1.74
   Water + Nicotinamide Adenine Dinucleotide + Coenzyme A + Flavin Adenine Dinucleotide Oxidized + (8Z,11Z,14Z,17Z)-Eicosatetraenoyl Coenzyme A → Proton + Nicotinamide Adenine Dinucleotide - Reduced + Acetyl Coenzyme A + Flavin Adenine Dinucleotide Reduced + Stearidonoyl Coenzyme A  (mitochondrion)
   Genes: ACADS or ACADM

272. Enoyl Coenzyme A Hydratase (HMR_3427), EC 4.2.1.17, 1.1.1.35, 1.1.1.211, 1.3.8.7, 1.3.8.8, 1.3.8.9, 2.3.1.16
   9 Water + 9 Nicotinamide Adenine Dinucleotide + 9 Coenzyme A + 5 Flavin Adenine Dinucleotide Oxidized + (8Z,11Z,14Z,17Z)-Eicosatetraenoyl Coenzyme A → 9 Proton + 9 Nicotinamide Adenine Dinucleotide - Reduced + 10 Acetyl Coenzyme A + 5 Flavin Adenine Dinucleotide Reduced  (mitochondrion)
   Genes: ACAA1 or HSD17B10 or ACADVL or HADHA or ACADL or ACADM or ECHS1 or HADHB or HADH or ACAA2 or ACAD9

273. Beta Oxidation of Long Chain Fatty Acid (FAOXC11), EC 1.3.99.3
   Water + Nicotinamide Adenine Dinucleotide + Coenzyme A + 4,8 Dimethylnonanoyl Coenzyme A → Proton + Nicotinamide Adenine Dinucleotide - Reduced + Acetyl Coenzyme A + 2,6 Dimethylheptanoyl Coenzyme A  (mitochondrion)
   Genes: ACADM
   Evidence: PMID 9819701

274. Medium-Chain Acyl Coenzyme A Dehydrogenase (HMR_3522), EC 1.3.8.7, 1.3.8.8
   Flavin Adenine Dinucleotide Oxidized + 4,8 Dimethylnonanoyl Coenzyme A → 2 Proton + Flavin Adenine Dinucleotide Reduced + 4(R),8-Dimethyl-Trans-2-Nonenoyl Coenzyme A  (mitochondrion)
   Genes: ACADL or ACADM
   Evidence: PMID 10407780, 9819701, 9469587, 10407780, 9819701, 9469587

275. Enoyl Coenzyme A Hydratase (RE3192M), EC 4.2.1.17
   Water + 4(R),8-Dimethyl-Trans-2-Nonenoyl Coenzyme A ⇌ 3(S)-Hydroxy-4(R),8-Dimethyl-Nonanoyl Coenzyme A  (mitochondrion)
   Genes: ECHS1 or HADHA or EHHADH or HADHB
   Evidence: PMID 10407780, 9469587, 9819701

276. 3-Hydroxyacyl Coenzyme A Dehydrogenase (RE3177M), EC 1.1.1.35
   Nicotinamide Adenine Dinucleotide + 3(S)-Hydroxy-4(R),8-Dimethyl-Nonanoyl Coenzyme A ⇌ Proton + Nicotinamide Adenine Dinucleotide - Reduced + 3-Oxo-4(R),8-Dimethyl-Nonanoyl Coenzyme A  (mitochondrion)
   Genes: HADHA or HSD17B4 or EHHADH or HADH or HSD17B10 or HADHB
   Evidence: PMID 10407780, 9469587, 9819701

277. Beta Oxidation of Fatty Acid (FAOXC2031836m), EC 4.2.1.74
   Water + Nicotinamide Adenine Dinucleotide + Coenzyme A + Flavin Adenine Dinucleotide Oxidized + Dihomo-Gamma-Linolenyl Coenzyme A → Proton + Nicotinamide Adenine Dinucleotide - Reduced + Acetyl Coenzyme A + Flavin Adenine Dinucleotide Reduced + Gamma-Linolenoyl Coenzyme A  (mitochondrion)
   Genes: ACADS or ACADM

278. Beta Oxidation of Fatty Acid (FAOXC2251836m), EC 4.2.1.74
   2 Water + 2 Nicotinamide Adenine Dinucleotide + 2 Coenzyme A + (4Z,7Z,10Z,13Z,16Z)-Docosapentaenoyl Coenzyme A → 2 Proton + 2 Nicotinamide Adenine Dinucleotide - Reduced + 2 Acetyl Coenzyme A + Gamma-Linolenoyl Coenzyme A  (mitochondrion)
   Genes: ACADM or ACADS

279. Beta Oxidation of Long Chain Fatty Acid (FAOXC2252053m), EC 4.2.1.74
   Water + Oxygen + Nicotinamide Adenine Dinucleotide + Coenzyme A + (4Z,7Z,10Z,13Z,16Z)-Docosapentaenoyl Coenzyme A → Proton + Nicotinamide Adenine Dinucleotide - Reduced + Acetyl Coenzyme A + Hydrogen Peroxide + Eicosa-5,8,11,14,17-All-Cis-Pentaenoyl Coenzyme A  (mitochondrion)
   Genes: ACADS or ACADM

280. Fatty Acid Beta Oxidation (C22:5->C22:6), Mitochondrial (FAOXC225C226m)
   Flavin Adenine Dinucleotide Oxidized + (4Z,7Z,10Z,13Z,16Z)-Docosapentaenoyl Coenzyme A → Flavin Adenine Dinucleotide Reduced + 2,4,7,10,13,16-Docosahexenoyl Coenzyme A  (mitochondrion)
   Genes: ACADVL
   Note: acyl coA dehydrogenase

281. Fatty Acid Beta Oxidation (C22:6->C22:5), Mitochondrial (FAOXC226C225m)
   Proton + Nicotinamide Adenine Dinucleotide Phosphate - Reduced + 2,4,7,10,13,16-Docosahexenoyl Coenzyme A → Nicotinamide Adenine Dinucleotide Phosphate + 3,7,10,13,16-Docosapentenoyl Coenzyme A  (mitochondrion)
   Genes: DECR1
   Evidence: PMID 7818482
   Note: 2,4-dienoyl coA reductase

282. Isomerization (C22:5), Mitochondrial (FAOXC225m)
   3,7,10,13,16-Docosapentenoyl Coenzyme A → 2,7,10,13,16-Docosapentenoyl Coenzyme A  (mitochondrion)
   Genes: ECI1
   Note: cis-delta3->trans-delta2 isomerase

283. Fatty Acid Beta Oxidation (C22:5->C20:4), Mitochondrial (FAOXC225C204m)
   Water + Nicotinamide Adenine Dinucleotide + Coenzyme A + 2,7,10,13,16-Docosapentenoyl Coenzyme A → Proton + Nicotinamide Adenine Dinucleotide - Reduced + Acetyl Coenzyme A + 5,8,11,14-Eicosatetraenoyl Coenzyme A  (mitochondrion)
   Genes: HADHA and HADHB
   Evidence: PMID 20195903, 20490924

284. Fatty Acid Beta Oxidation (C20:4->C18:4), Mitochondrial (FAOXC204C184m)
   Water + Nicotinamide Adenine Dinucleotide + Coenzyme A + Flavin Adenine Dinucleotide Oxidized + 5,8,11,14-Eicosatetraenoyl Coenzyme A → Proton + Nicotinamide Adenine Dinucleotide - Reduced + Acetyl Coenzyme A + Flavin Adenine Dinucleotide Reduced + 3,6,9,12-Octadecatetraenoyl Coenzyme A  (mitochondrion)
   Genes: ACADVL and HADHA and HADHB
   Evidence: PMID 20195903, 20490924

285. Isomerization of (C18:4), Mitochondrial (FAOXC184m)
   3,6,9,12-Octadecatetraenoyl Coenzyme A → 2,6,9,12-Octadecatetraenoyl Coenzyme A  (mitochondrion)
   Genes: ECI1
   Note: cis-delta3->trans-delta2 isomerase

286. Fatty Acid Beta Oxidation (C18:4->C16:3), Mitochondrial (FAOXC184C163m)
   Water + Nicotinamide Adenine Dinucleotide + Coenzyme A + 2,6,9,12-Octadecatetraenoyl Coenzyme A → Proton + Nicotinamide Adenine Dinucleotide - Reduced + Acetyl Coenzyme A + 4,7,10-Hexadecatrienoyl Coenzyme A  (mitochondrion)
   Genes: HADHA and HADHB
   Evidence: PMID 20195903, 20490924
   Note: beta oxidation

287. Enoyl Coenzyme A Hydratase (HMR_3422), EC 4.2.1.17, 1.1.1.35, 1.1.1.211, 1.3.8.7, 1.3.8.8, 1.3.8.9, 2.3.1.16
   10 Water + 10 Nicotinamide Adenine Dinucleotide + 10 Coenzyme A + 5 Flavin Adenine Dinucleotide Oxidized + (4Z,7Z,10Z,13Z,16Z)-Docosapentaenoyl Coenzyme A → 10 Proton + 10 Nicotinamide Adenine Dinucleotide - Reduced + 11 Acetyl Coenzyme A + 5 Flavin Adenine Dinucleotide Reduced  (mitochondrion)
   Genes: ACAA1 or HSD17B10 or ACADVL or HADHA or ACADL or ACADM or ECHS1 or HADHB or HADH or ACAA2 or ACAD9

288. Transport of Hexanoyl Coenzyme A (N-C6:0CoA) from Mitochondria into Cytosol (HEXCOAACBP)
   Hexanoyl Coenzyme A (N-C6:0Coenzyme A) [mitochondrion] → Hexanoyl Coenzyme A (N-C6:0Coenzyme A) [cytoplasm]
   Genes: DBI
   Evidence: PMID 20511713, 11859412, 16908521, 8001684
   Note: acyl coA binding protein is localized in cytosol, nucelus, golgi, E.R., mitochondrial inter memebrane space. In mitochondria its released when the integrity of the organelle is compromised. It has wide role in lipid metabolism, also acts as a coA transporter between different cellular compartments. can transport accumulated acyl coAs from cutosol into mitochondria for beta oxidation or into cytosol for either transport into other compartemnts or for elliciting signalling cascades.

289. Production of Hexanoylcarnitine (C60CPT1)
   L-Carnitine + Hexanoyl Coenzyme A (N-C6:0Coenzyme A) ⇌ Coenzyme A + Hexanoyl Carnitine  (cytoplasm)
   Genes: CPT1A or CPT1B or CPT1C
   Evidence: PMID 8214594, 8496747, 8491807

290. Fatty Acid Beta Oxidation (C22:6->C22:7), Mitochondrial (FAOXC226C227m)
   Flavin Adenine Dinucleotide Oxidized + Cervonyl Coenzyme A → Flavin Adenine Dinucleotide Reduced + 2,4,7,10,13,16,19-Docosaheptenoyl Coenzyme A  (mitochondrion)
   Genes: ACADVL
   Note: acyl coA dehydrogenase

291. Fatty Acid Beta Oxidation (C22:7->C22:6), Mitochondrial (FAOXC227C226m)
   Proton + Nicotinamide Adenine Dinucleotide Phosphate - Reduced + 2,4,7,10,13,16,19-Docosaheptenoyl Coenzyme A → Nicotinamide Adenine Dinucleotide Phosphate + 3,7,10,13,16,19-Docosahexenoyl Coenzyme A  (mitochondrion)
   Genes: DECR1
   Evidence: PMID 7818482
   Note: 2,4-dienoyl coA reductase

292. Isomerization (C22:6), Mitochondrial (FAOXC226m)
   3,7,10,13,16,19-Docosahexenoyl Coenzyme A → 2,7,10,13,16,19-Docosahexenoyl Coenzyme A  (mitochondrion)
   Genes: ECI1
   Note: cis-delta3->trans-delta2 isomerase

293. Fatty Acid Beta Oxidation (C22:6->C20:5), Mitochondrial (FAOXC226C205m)
   Water + Nicotinamide Adenine Dinucleotide + Coenzyme A + 2,7,10,13,16,19-Docosahexenoyl Coenzyme A → Proton + Nicotinamide Adenine Dinucleotide - Reduced + Acetyl Coenzyme A + 5,8,11,14,17-Eicosapentenoyl Coenzyme A  (mitochondrion)
   Genes: ACADVL and HADHA and HADHB
   Evidence: PMID 20195903, 20490924
   Note: one cycle of beta oxidation

294. Fatty Acid Beta Oxidation (C20:5->C18:5), Mitochondrial (FAOXC205C185m)
   Water + Nicotinamide Adenine Dinucleotide + Coenzyme A + Flavin Adenine Dinucleotide Oxidized + 5,8,11,14,17-Eicosapentenoyl Coenzyme A → Proton + Nicotinamide Adenine Dinucleotide - Reduced + Acetyl Coenzyme A + Flavin Adenine Dinucleotide Reduced + 3,6,9,12,15-Octadecapentenoyl Coenzyme A  (mitochondrion)
   Genes: ACADVL and HADHA and HADHB
   Evidence: PMID 20195903, 20490924
   Note: one cycle of beta oxidation

295. Isomerization (C18:5), Mitochondrial (FAOXC185m)
   3,6,9,12,15-Octadecapentenoyl Coenzyme A → 2,6,9,12,15-Octadecapentenoyl Coenzyme A  (mitochondrion)
   Genes: ECI1
   Note: cis-delta3->trans-delta2 isomerase

296. Fatty Acid Beta Oxidation (C18:5->C16:4), Mitochondrial (FAOXC185C164m)
   Water + Nicotinamide Adenine Dinucleotide + Coenzyme A + 2,6,9,12,15-Octadecapentenoyl Coenzyme A → Proton + Nicotinamide Adenine Dinucleotide - Reduced + Acetyl Coenzyme A + 4,7,10,13-Hexadecatetraenoyl Coenzyme A  (mitochondrion)
   Genes: ACADVL and HADHA and HADHB
   Evidence: PMID 20195903, 20490924

297. Hydrolysis of 5, 8, 11, 14, 17-Eicosapentenoylcoa to 5, 8, 11, 14, 17-Eicosapentenoic Acid (5EIPENCm), EC 3.1.2.2
   Water + 5,8,11,14,17-Eicosapentenoyl Coenzyme A → Proton + Coenzyme A + 5,8,11,14,17-Eicosapentenoic Acid  (mitochondrion)
   Genes: ACOT2 or ACOT7 or ACOT8 or ACOT13

298. Beta Oxidation Fatty Acid (FAOXC1811603m), EC 4.2.1.74
   5 Water + 5 Nicotinamide Adenine Dinucleotide + 5 Coenzyme A + 4 Flavin Adenine Dinucleotide Oxidized + Octadecenoyl Coenzyme A (N-C18:1 Coenzyme A) → 5 Proton + 5 Nicotinamide Adenine Dinucleotide - Reduced + 5 Acetyl Coenzyme A + 4 Flavin Adenine Dinucleotide Reduced + Octanoyl Coenzyme A (N-C8:0 Coenzyme A)  (mitochondrion)
   Genes: ACADM or ACADS

299. Long-Chain-Acyl Coenzyme A Dehydrogenase (r1472), EC 2.3.1.86
   Flavin Adenine Dinucleotide Oxidized + Octadecenoyl Coenzyme A (N-C18:1 Coenzyme A) → Flavin Adenine Dinucleotide Reduced + Trans,Cis-Octadeca-2,9-Dienoyl Coenzyme A  (mitochondrion)
   Genes: ACADL

300. Long-Chain-Acyl Coenzyme A Dehydrogenase (r1474), EC 2.3.1.86
   Water + Trans,Cis-Octadeca-2,9-Dienoyl Coenzyme A → (S)-3-Hydroxyoleyleoyl Coenzyme A  (mitochondrion)
   Genes: HADHA and EHHADH and ECHS1

301. Long-Chain-Acyl Coenzyme A Dehydrogenase (r1477), EC 2.3.1.86
   Nicotinamide Adenine Dinucleotide + (S)-3-Hydroxyoleyleoyl Coenzyme A → Proton + Nicotinamide Adenine Dinucleotide - Reduced + 3-Oxooleoyl Coenzyme A  (mitochondrion)
   Genes: (HSD17B10 and EHHADH and HSD17B4) or (HADH and EHHADH and HSD17B4)

302. Long-Chain-Acyl Coenzyme A Dehydrogenase (r1481), EC 2.3.1.86
   Coenzyme A + 3-Oxooleoyl Coenzyme A → Acetyl Coenzyme A + Palmitoleyl Coenzyme A  (mitochondrion)
   Genes: (ACAA2 and HADHB) or (HADHB and ACAA1)

303. Acetyl Coenzyme A C-Acyltransferase (HMR_3229), EC 2.3.1.16, 1.1.1.211
   Coenzyme A + 3-Oxooleoyl Coenzyme A → Acetyl Coenzyme A + 7Z-Hexadecenoyl Coenzyme A  (mitochondrion)
   Genes: HADHA or HADHB or ACAA2

304. Medium-Chain Acyl Coenzyme A Dehydrogenase (HMR_3230), EC 1.3.8.7, 1.3.8.8, 1.3.8.9, 1.3.99.-
   Flavin Adenine Dinucleotide Oxidized + 7Z-Hexadecenoyl Coenzyme A → Flavin Adenine Dinucleotide Reduced + Trans,Cis-Hexadeca-2,7-Dienoyl Coenzyme A  (mitochondrion)
   Genes: ACADVL or ACADL or ACADM or ACAD9
   Evidence: PMID 1047780, 8973539, 11135616

305. Enoyl Coenzyme A Hydratase (HMR_3231), EC 4.2.1.17
   Water + Trans,Cis-Hexadeca-2,7-Dienoyl Coenzyme A → (S)-3-Hydroxy-7-Hexadecenoyl Coenzyme A  (mitochondrion)
   Genes: HADHA or ECHS1
   Evidence: PMID 9920399, 10407780, 9568246, 7923814

306. 3-Hydroxyacyl Coenzyme A Dehydrogenase (HMR_3232), EC 1.1.1.35, 1.1.1.211
   Nicotinamide Adenine Dinucleotide + (S)-3-Hydroxy-7-Hexadecenoyl Coenzyme A → Proton + Nicotinamide Adenine Dinucleotide - Reduced + 3-Oxo-7-Hexadecenoyl Coenzyme A  (mitochondrion)
   Genes: HSD17B10 or HADHA or HADH
   Evidence: PMID 7923814, 8319713, 11427448, 9920399

307. Acetyl Coenzyme A C-Acyltransferase (HMR_3233), EC 2.3.1.16, 1.1.1.211
   Coenzyme A + 3-Oxo-7-Hexadecenoyl Coenzyme A → Acetyl Coenzyme A + 5Z-Tetradecenoyl Coenzyme A  (mitochondrion)
   Genes: HADHA or HADHB or ACAA2
   Evidence: PMID 7923814, 9920399, 9568246

308. Medium-Chain Acyl Coenzyme A Dehydrogenase (HMR_3234), EC 1.3.8.7, 1.3.8.8, 1.3.8.9, 1.3.99.-
   Flavin Adenine Dinucleotide Oxidized + 5Z-Tetradecenoyl Coenzyme A → Flavin Adenine Dinucleotide Reduced + Trans,Cis-Myristo-2,5-Dienoyl Coenzyme A  (mitochondrion)
   Genes: ACADVL or ACADL or ACADM or ACAD9
   Evidence: PMID 1047780, 8973539, 11135616

309. Enoyl Coenzyme A Hydratase (HMR_3235), EC 4.2.1.17
   Water + Trans,Cis-Myristo-2,5-Dienoyl Coenzyme A → Cis-(3S)-Hydroxytetradec-5-Enoyl Coenzyme A  (mitochondrion)
   Genes: HADHA or ECHS1
   Evidence: PMID 9568246, 7923814, 9920399, 10407780

310. 3-Hydroxyacyl Coenzyme A Dehydrogenase (HMR_3236), EC 1.1.1.35, 1.1.1.211
   Nicotinamide Adenine Dinucleotide + Cis-(3S)-Hydroxytetradec-5-Enoyl Coenzyme A → Proton + Nicotinamide Adenine Dinucleotide - Reduced + 3-Oxomyrist-5-Enoyl Coenzyme A  (mitochondrion)
   Genes: HSD17B10 or HADHA or HADH
   Evidence: PMID 8319713, 11427448, 9920399, 7923814

311. Acetyl Coenzyme A C-Acyltransferase (HMR_3237), EC 2.3.1.16, 1.1.1.211
   Coenzyme A + 3-Oxomyrist-5-Enoyl Coenzyme A → Acetyl Coenzyme A + Cis-Dodec-3-Enoyl Coenzyme A  (mitochondrion)
   Genes: HADHA or HADHB or ACAA2
   Evidence: PMID 9920399, 9568246, 7923814

312. Beta Oxidation of Long Chain Fatty Acid (FAOXC180), EC 1.3.99.3
   Water + Nicotinamide Adenine Dinucleotide + Coenzyme A + Flavin Adenine Dinucleotide Oxidized + Stearoyl Coenzyme A (N-C18:0 Coenzyme A) → Proton + Nicotinamide Adenine Dinucleotide - Reduced + Acetyl Coenzyme A + Flavin Adenine Dinucleotide Reduced + Palmitoyl Coenzyme A (N-C16:0 Coenzyme A)  (mitochondrion)
   Genes: ACADM or ACADM or ACADS or ACADS
   Evidence: PMID 2565344, 3035565

313. Fatty Acid Beta Oxidation (C18->C18Oh), Mitochondrial (FAOXC18C18OHm)
   Water + Flavin Adenine Dinucleotide Oxidized + Stearoyl Coenzyme A (N-C18:0 Coenzyme A) → Flavin Adenine Dinucleotide Reduced + (S)-3-Hydroxyoctadecanoyl Coenzyme A  (mitochondrion)
   Genes: ACADVL and HADHA
   Evidence: PMID 11751554

314. Transport of (S)-3-Hydroxyoctadecanoyl Coenzyme A from Mitochondria into the Cytosol (HOCDACBP)
   (S)-3-Hydroxyoctadecanoyl Coenzyme A [mitochondrion] ⇌ (S)-3-Hydroxyoctadecanoyl Coenzyme A [cytoplasm]
   Genes: DBI
   Evidence: PMID 20511713, 11859412, 16908521, 8001684
   Note: acyl coA binding protein is localized in cytosol, nucelus, golgi, E.R., mitochondrial inter memebrane space. In mitochondria its released when the integrity of the organelle is compromised. It has wide role in lipid metabolism, also acts as a coA transporter between different cellular compartments. can transport accumulated acyl coAs from cutosol into mitochondria for beta oxidation or into cytosol for either transport into other compartemnts or for elliciting signalling cascades.

315. Production of 3-Hydroxyoctadecanoylcarnitine (C18OHc)
   L-Carnitine + (S)-3-Hydroxyoctadecanoyl Coenzyme A ⇌ Coenzyme A + 3-Hydroxyoctadecanoyl Carnitine  (cytoplasm)
   Genes: CPT1A or CPT1B or CPT1C
   Evidence: PMID 7977144

316. Medium-Chain Acyl Coenzyme A Dehydrogenase (HMR_3115), EC 1.3.8.7, 1.3.8.8, 1.3.8.9, 1.3.99.-
   Flavin Adenine Dinucleotide Oxidized + Stearoyl Coenzyme A (N-C18:0 Coenzyme A) → Flavin Adenine Dinucleotide Reduced + (2E)-Octadecenoyl Coenzyme A  (mitochondrion)
   Genes: ACADVL or ACADL or ACADM or ACAD9

317. Medium-Chain Acyl Coenzyme A Dehydrogenase (HMR_3111), EC 1.3.8.7, 1.3.8.8, 1.3.8.9, 1.3.99.-
   Flavin Adenine Dinucleotide Oxidized + Arachidoyl Coenzyme A → Flavin Adenine Dinucleotide Reduced + (2E)-Eicosenoyl Coenzyme A  (mitochondrion)
   Genes: ACADVL or ACADL or ACADM or ACAD9

318. Enoyl Coenzyme A Hydratase (HMR_3112), EC 4.2.1.17
   Water + (2E)-Eicosenoyl Coenzyme A → 3-Hydroxyeicosanoyl Coenzyme A  (mitochondrion)
   Genes: HADHA or ECHS1

319. 3-Hydroxyacyl Coenzyme A Dehydrogenase (HMR_3113), EC 1.1.1.35, 1.1.1.211
   Nicotinamide Adenine Dinucleotide + 3-Hydroxyeicosanoyl Coenzyme A → Proton + Nicotinamide Adenine Dinucleotide - Reduced + 3-Oxoeicosanoyl Coenzyme A  (mitochondrion)
   Genes: HSD17B10 or HADHA or HADH

320. Acetyl Coenzyme A C-Acyltransferase (HMR_3114), EC 2.3.1.16, 1.1.1.211
   Coenzyme A + 3-Oxoeicosanoyl Coenzyme A → Acetyl Coenzyme A + Stearoyl Coenzyme A (N-C18:0 Coenzyme A)  (mitochondrion)
   Genes: HADHA or HADHB or ACAA2

321. Enoyl Coenzyme A Hydratase (HMR_3421), EC 4.2.1.17, 1.1.1.35, 1.1.1.211, 1.3.8.7, 1.3.8.8, 1.3.8.9, 2.3.1.16
   10 Water + 10 Nicotinamide Adenine Dinucleotide + 10 Coenzyme A + 6 Flavin Adenine Dinucleotide Oxidized + Adrenoyl Coenzyme A → 10 Proton + 10 Nicotinamide Adenine Dinucleotide - Reduced + 11 Acetyl Coenzyme A + 6 Flavin Adenine Dinucleotide Reduced  (mitochondrion)
   Genes: ACAA1 or HSD17B10 or ACADVL or HADHA or ACADL or ACADM or ECHS1 or HADHB or HADH or ACAA2 or ACAD9

322. Aldehyde Dehydrogenase (Pristanal, NAD) (ALDD21)
   Water + Nicotinamide Adenine Dinucleotide + Pristanal → 2 Proton + Nicotinamide Adenine Dinucleotide - Reduced + Pristanic Acid  (cytoplasm)
   Genes: ALDH3A2
   Evidence: PMID 11591435, 8528251

323. Fatty-Acid- Coenzyme A Ligase (FACOAL191), EC 6.2.1.3
   Adenosine Triphosphate + Coenzyme A + Pristanic Acid → Adenosine Monophosphate + Diphosphate + Pristanoyl Coenzyme A  (cytoplasm)
   Genes: SLC27A2
   Evidence: PMID 11591435
   Note: current models suggest COAL activity occurs on outer peroxisomal membrane NJ

324. Carnitine O-Acetyltransferase, Endolasmic Reticulum (CSNATer), EC 2.3.1.7
   Acetyl Coenzyme A + L-Carnitine ⇌ Coenzyme A + O-Acetylcarnitine  (endoplasmic_reticulum)
   Genes: CRAT
   Evidence: PMID 11257506, 3759988

325. Transport of 2, 6 Dimethylheptanoyl Carnitine, Mitochondrial (DMHPTCRNt)
   2,6 Dimethylheptanoyl Carnitine [cytoplasm] ⇌ 2,6 Dimethylheptanoyl Carnitine [mitochondrion]
   Note: dmhptcoa is 'special' because its biochemical fat isn't known NJ

326. Fatty-Acyl-Acp Hydrolase (FA160ACPH), EC 3.1.2.14
   Water + Palmitoyl-ACP (N-C16:0ACP) ⇌ Proton + Acyl Carrier Protein + Hexadecanoate (N-C16:0)  (cytoplasm)
   Genes: OLAH or FASN
   Evidence: PMID 9159116

327. Malonyl Coenzyme A-Acp Transacylase (MCOATA), EC 2.3.1.85
   Acyl Carrier Protein + Malonyl Coenzyme A ⇌ Coenzyme A + Malonyl-[Acyl-Carrier Protein]  (cytoplasm)
   Genes: FASN
   Evidence: PMID 11756679, 15507492

328. C160 Fatty Acid Activation (FACOAL160i), EC 6.2.1.3
   Adenosine Triphosphate + Coenzyme A + Hexadecanoate (N-C16:0) → Adenosine Monophosphate + Diphosphate + Palmitoyl Coenzyme A (N-C16:0 Coenzyme A)  (cytoplasm)
   Genes: ACSL3 or ACSL5 or ACSL1 or ACSL3 or ACSL4 or ACSBG2
   Evidence: PMID 1531127
   Note: TV catalyzed by acyl-CoA synthetases

329. Production of Palmitoylcarnitine (C160CPT1), EC 2.3.1.21
   L-Carnitine + Palmitoyl Coenzyme A (N-C16:0 Coenzyme A) ⇌ Coenzyme A + L-Palmitoylcarnitine  (cytoplasm)
   Genes: CPT1C or CPT1B or CPT1A or CPT1B or CPT1B
   Evidence: PMID 1988962

330. C180 Fatty Acid Activation (FACOAL180i), EC 6.2.1.3
   Adenosine Triphosphate + Coenzyme A + Octadecanoate (N-C18:0) → Adenosine Monophosphate + Diphosphate + Stearoyl Coenzyme A (N-C18:0 Coenzyme A)  (cytoplasm)
   Genes: ACSL3 or ACSL5 or ACSL3 or ACSL1
   Note: TV catalyzed by acyl-CoA synthetases

331. Production of Stearoylcarnitine (C180CPT1), EC 2.3.1.21
   L-Carnitine + Stearoyl Coenzyme A (N-C18:0 Coenzyme A) ⇌ Coenzyme A + O-Octadecanoyl-R-Carnitine  (cytoplasm)
   Genes: CPT1B or CPT1B or CPT1C or CPT1B or CPT1A or CPT1B
   Evidence: PMID 1988962
   Note: TV (see C160CRN)

332. C181 Fatty Acid Activation (FACOAL181i), EC 6.2.1.3
   Adenosine Triphosphate + Coenzyme A + Octadecenoate (N-C18:1) → Adenosine Monophosphate + Diphosphate + Octadecenoyl Coenzyme A (N-C18:1 Coenzyme A)  (cytoplasm)
   Genes: ACSL1 or ACSL3 or ACSL3 or ACSL4 or ACSBG2
   Note: TV catalyzed by acyl-CoA synthetases

333. Transport of Octadecenoyl Coenzyme A into Mitochondrial Matrix (C181CPT1), EC 2.3.1.21
   L-Carnitine + Octadecenoyl Coenzyme A (N-C18:1 Coenzyme A) ⇌ Coenzyme A + L-Oleoylcarnitine  (cytoplasm)
   Genes: CPT1C or CPT1B or CPT1A or CPT1B or CPT1B or CPT1B
   Evidence: PMID 1988962

334. Carnitine O-Palmitoyltransferase (HMR_2657), EC 2.3.1.21
   L-Carnitine + 13Z-Octadecenoyl Coenzyme A ⇌ Coenzyme A + L-Oleoylcarnitine  (cytoplasm)
   Genes: CPT1A or CPT1C or CPT1B

335. Fatty-Acid- Coenzyme A Ligase (FACOAL200), EC 6.2.1.3
   Adenosine Triphosphate + Coenzyme A + Arachidic Acid → Adenosine Monophosphate + Diphosphate + Arachidoyl Coenzyme A  (cytoplasm)
   Genes: ACSL1
   Evidence: PMID 15292367

336. Carnitine Transferase (ARACHCPT1), EC 2.3.1.21
   L-Carnitine + Arachidoyl Coenzyme A ⇌ Coenzyme A + Eicosanoylcarnitine  (cytoplasm)
   Genes: CPT1B or CPT1A or CPT1B or CPT1B or CPT1B or CPT1C

337. Fatty-Acid- Coenzyme A Ligase (FACOAL206), EC 6.2.1.3
   Adenosine Triphosphate + Coenzyme A + Phytanate ⇌ Adenosine Monophosphate + Diphosphate + Phytanoyl Coenzyme A  (cytoplasm)
   Genes: SLC27A2

338. Fatty-Acid- Coenzyme A Ligase (FACOAL240), EC 6.2.1.3
   Adenosine Triphosphate + Coenzyme A + Lignocerate → Adenosine Monophosphate + Diphosphate + Tetracosanoyl Coenzyme A  (cytoplasm)
   Genes: ACSL1
   Evidence: PMID 15292367

339. Fatty-Acid- Coenzyme A Ligase (FACOAL241), EC 6.2.1.3
   Adenosine Triphosphate + Coenzyme A + Nervonic Acid → Adenosine Monophosphate + Diphosphate + Cis-15-Tetracosenoyl Coenzyme A  (cytoplasm)
   Genes: ACSL1
   Evidence: PMID 15292367

340. Carnitine O-Palmitoyltransferase (NRVNCCPT1), EC 2.3.1.21
   L-Carnitine + Cis-15-Tetracosenoyl Coenzyme A ⇌ Coenzyme A + 15Z-Tetracosenoylcarnitine  (cytoplasm)
   Genes: CPT1B or CPT1B or CPT1B or CPT1C or CPT1A or CPT1B

341. Fatty-Acid- Coenzyme A Ligase (Butanoate), Mitochondrial (FACOAL40im), EC 6.2.1.2
   Coenzyme A + Adenosine Triphosphate + Butyrate → Adenosine Monophosphate + Diphosphate + Butanoyl Coenzyme A  (mitochondrion)
   Genes: ACSM1
   Evidence: PMID 11470804, 3297476
   Note: JLR changed EC from 6.2.1.3 (long chain fatty-acyl CoA ligase) to 6.2.1.2 (butyrate-CoA ligase) - NCD

342. Fatty-Acid- Coenzyme A Ligase (Octanoate) (FACOAL80i), EC 6.2.1.2
   Adenosine Triphosphate + Coenzyme A + Octanoate (N-C8:0) → Adenosine Monophosphate + Diphosphate + Octanoyl Coenzyme A (N-C8:0 Coenzyme A)  (cytoplasm)
   Genes: ACSL3 or ACSL3
   Note: JLR Also 6.2.1.3

343. Production of Octanoylcarnitine (C80CPT1)
   L-Carnitine + Octanoyl Coenzyme A (N-C8:0 Coenzyme A) ⇌ Coenzyme A + Octanoyl Carnitine  (cytoplasm)
   Genes: CPT1A or CPT1B or CPT1C
   Evidence: PMID 21083904, 20413428

344. Beta Oxidation of Long Chain Fatty Acid (FAOXC2442246x), EC 4.2.1.74
   Nicotinamide Adenine Dinucleotide + Coenzyme A + Oxygen + Water + (9Z,12Z,15Z,18Z)-Tetracosatetraenoyl Coenzyme A → Proton + Nicotinamide Adenine Dinucleotide - Reduced + Acetyl Coenzyme A + Hydrogen Peroxide + Adrenoyl Coenzyme A  (peroxisome)
   Genes: (ACOX1 and HSD17B4 and ACAA1) or (ACOX1 and ACAA1 and EHHADH) or (ACAA1 and ACOX1 and EHHADH) or (HSD17B4 and ACAA1 and ACOX1)

345. Carnitine O-Acetyltransferase, Reverse Direction, Peroxisomal (CSNATp), EC 2.3.1.7
   Acetyl Coenzyme A + L-Carnitine ⇌ Coenzyme A + O-Acetylcarnitine  (peroxisome)
   Genes: CRAT
   Evidence: PMID 7829107

346. Acetyl Coenzyme A C-Acyltransferase (RE1531X), EC 2.3.1.16
   Coenzyme A + 3-Oxolinoleoyl Coenzyme A ⇌ Acetyl Coenzyme A + Cis,Cis-Palmito-7,10-Dienoyl Coenzyme A  (peroxisome)
   Genes: ACAA1
   Evidence: PMID 10407780, 7923814, 9568246, 9920399

347. RE1517X, EC 1.3.99.13
   Flavin Adenine Dinucleotide Oxidized + Cis,Cis-Palmito-7,10-Dienoyl Coenzyme A ⇌ Flavin Adenine Dinucleotide Reduced + Trans,Cis,Cis-2,7,10-Hexadecatrienoyl Coenzyme A  (peroxisome)
   Genes: ACOX1 or ACOX3
   Evidence: PMID 10407780, 11356167, 8973539

348. Enoyl Coenzyme A Hydratase (RE1522X), EC 4.2.1.17
   Water + Trans,Cis,Cis-2,7,10-Hexadecatrienoyl Coenzyme A ⇌ (3S)-3-Hydroxy-Cis,Cis-Palmito-7,10-Dienoyl Coenzyme A  (peroxisome)
   Genes: EHHADH
   Evidence: PMID 10407780, 7775433, 7923814, 9568246, 9920399

349. 3-Hydroxyacyl Coenzyme A Dehydrogenase (RE1525X), EC 1.1.1.35
   Nicotinamide Adenine Dinucleotide + (3S)-3-Hydroxy-Cis,Cis-Palmito-7,10-Dienoyl Coenzyme A ⇌ Proton + Nicotinamide Adenine Dinucleotide - Reduced + 3-Oxo-Cis,Cis-7,10-Hexadecadienoyl Coenzyme A  (peroxisome)
   Genes: HSD17B4 or EHHADH
   Evidence: PMID 10407780, 7775433

350. Acetyl Coenzyme A C-Acyltransferase (RE1532X), EC 2.3.1.16
   Coenzyme A + 3-Oxo-Cis,Cis-7,10-Hexadecadienoyl Coenzyme A ⇌ Acetyl Coenzyme A + Cis,Cis-Myristo-5,8-Dienoyl Coenzyme A  (peroxisome)
   Genes: ACAA1
   Evidence: PMID 10407780, 7775433, 7923814, 9568246, 9920399

351. RE1518X, EC 1.3.99.13
   Flavin Adenine Dinucleotide Oxidized + Cis,Cis-Myristo-5,8-Dienoyl Coenzyme A ⇌ Flavin Adenine Dinucleotide Reduced + Trans-2-Cis,Cis-5,8-Tetradecatrienoyl Coenzyme A  (peroxisome)
   Genes: ACOX1 or ACOX3
   Evidence: PMID 10407780, 11356167, 8973539

352. Enoyl Coenzyme A Hydratase (RE1521X), EC 4.2.1.17
   Water + Trans-2-Cis,Cis-5,8-Tetradecatrienoyl Coenzyme A ⇌ 3(S)-Hydroxy-5Z,8Z-Tetradecadienoyl Coenzyme A  (peroxisome)
   Genes: EHHADH
   Evidence: PMID 10407780, 7923814, 9568246, 9920399

353. 3-Hydroxyacyl Coenzyme A Dehydrogenase (RE1526X), EC 1.1.1.35
   Nicotinamide Adenine Dinucleotide + 3(S)-Hydroxy-5Z,8Z-Tetradecadienoyl Coenzyme A ⇌ Proton + Nicotinamide Adenine Dinucleotide - Reduced + 3-Oxo-Cis,Cis-5,8-Tetradecadienoyl Coenzyme A  (peroxisome)
   Genes: HSD17B4 or EHHADH
   Evidence: PMID 11451959

354. Acetyl Coenzyme A C-Acyltransferase (RE1533X), EC 2.3.1.16
   Coenzyme A + 3-Oxo-Cis,Cis-5,8-Tetradecadienoyl Coenzyme A ⇌ Acetyl Coenzyme A + Cis,Cis-3,6-Dodecadienoyl Coenzyme A  (peroxisome)
   Genes: ACAA1
   Evidence: PMID 10407780, 7923814, 9568246, 9920399

355. Dodecenoyl Coenzyme A Isomerase (RE1573X), EC 5.3.3.8
   Cis,Cis-3,6-Dodecadienoyl Coenzyme A ⇌ Trans,Cis-Lauro-2,6-Dienoyl Coenzyme A  (peroxisome)
   Genes: ECI2 or EHHADH
   Evidence: PMID 10407780

356. Enoyl Coenzyme A Hydratase (RE1520X), EC 4.2.1.17
   Water + Trans,Cis-Lauro-2,6-Dienoyl Coenzyme A ⇌ (3S)-3-Hydroxydodec-Cis-6-Enoyl Coenzyme A  (peroxisome)
   Genes: EHHADH
   Evidence: PMID 10407780, 7923814, 9568246, 9920399

357. RE1527X
   Nicotinamide Adenine Dinucleotide + (3S)-3-Hydroxydodec-Cis-6-Enoyl Coenzyme A ⇌ Proton + Nicotinamide Adenine Dinucleotide - Reduced + 3-Oxolaur-6-Cis-Enoyl Coenzyme A  (peroxisome)
   Genes: HSD17B4 or EHHADH

358. Acetyl Coenzyme A C-Acyltransferase (RE1534X), EC 2.3.1.16
   Coenzyme A + 3-Oxolaur-6-Cis-Enoyl Coenzyme A ⇌ Acetyl Coenzyme A + 4-Decenoyl Coenzyme A  (peroxisome)
   Genes: ACAA1
   Evidence: PMID 10407780, 7923814, 9568246, 9920399

359. Acetyl Coenzyme A C-Acyltransferase (RE2988X), EC 2.3.1.16
   Coenzyme A + 3-Oxo-Dihomo-Gama-Linolenoyl Coenzyme A ⇌ Acetyl Coenzyme A + Gamma-Linolenoyl Coenzyme A  (peroxisome)
   Genes: ACAA1
   Evidence: PMID 10407780, 7775433

360. Acetyl Coenzyme A C-Acyltransferase (RE2989X), EC 2.3.1.16
   Coenzyme A + 3-Oxo-6Z,9Z,12Z-Octadecatrienoyl Coenzyme A ⇌ Acetyl Coenzyme A + 4Z,7Z,10Z-Hexadecatrienoyl Coenzyme A  (peroxisome)
   Genes: ACAA1
   Evidence: PMID 10407780, 7775433

361. Acyl Coenzyme A Oxidase (RE2994X), EC 1.3.3.6
   Oxygen + 4Z,7Z,10Z-Hexadecatrienoyl Coenzyme A → Hydrogen Peroxide + 2E,4Z,7Z,10Z-Hexadecatetraenoyl Coenzyme A  (peroxisome)
   Genes: ACOX3 or ACOX2 or ACOX1
   Evidence: PMID 10407780, 7775433

362. 2,4-Dienoyl Coenzyme A Reductase (NADPH) (RE2993X), EC 1.3.1.34
   Proton + Nicotinamide Adenine Dinucleotide Phosphate - Reduced + 2E,4Z,7Z,10Z-Hexadecatetraenoyl Coenzyme A ⇌ Nicotinamide Adenine Dinucleotide Phosphate + 3Z,7Z,10Z-Hexadecatrienoyl Coenzyme A  (peroxisome)
   Genes: DECR2
   Evidence: PMID 10407780, 7775433

363. Dodecenoyl Coenzyme A Isomerase (RE2992X), EC 5.3.3.8
   3Z,7Z,10Z-Hexadecatrienoyl Coenzyme A ⇌ Trans,Cis,Cis-2,7,10-Hexadecatrienoyl Coenzyme A  (peroxisome)
   Genes: ECI2 or EHHADH
   Evidence: PMID 10407780, 7775433